Glyoxylate and dicarboxylate metabolism in Collinsella sp. MS5
Subsystem of 1499681.0 (lanl/friendlyNets), a genome-scale metabolic model of Collinsella sp. MS5. It holds 3 reactions and 4 genes.
The model file names no subsystems; reactions are grouped by the subsystem or pathway that their identifiers have in BiGG, VMH, KEGG or MetaCyc, so a group may be only a fragment of its pathway.

reaction | equation | compartment | EC | gene rule | PMID
rxn00328_c0: 4-hydroxy-2-oxoglutarate glyoxylate-lyase (pyruvate-forming) | 4-Hydroxy-2-oxoglutarate <=> Pyruvate + Glyoxalate | cytosol | 4.1.3.16, 4.1.3.42 | MBU9063476.1 and MBU9063476.1 | -
rxn00371_c0: Formate:NAD+ oxidoreductase | NAD + Formate => NADH + CO2 | cytosol | 1.17.1.9, 1.2.1.2 | MBU9062997.1 | -
rxn00980_c0: 2-Phosphoglycolate phosphohydrolase | 2-Phosphoglycolate + H2O => Glycolate + Phosphate | cytosol | 3.1.3.18 | MBU9062452.1 or MBU9062679.1 | -

Genes: MBU9063476.1, MBU9062997.1, MBU9062452.1, MBU9062679.1